Drug metabolism in Escherichia coli H494
Subsystem of AGORA2 Escherichia coli H494, a genome-scale metabolic model of Escherichia coli H494, version 2.01. It holds 183 reactions and 3 genes.

- 1-hydroxy S-ibuprofen-glucuronide + H2O → 1-hydroxy S-ibuprofen + D-glucuronate + H+ in the cytosol. 1-hydroxy S-ibuprofen beta-glucuronidase, encoded by 656405.3.4179_56.peg.
- 1-OH-midazolam-glucuronide + H2O → 1-OH-midazolam + D-glucuronate in the cytosol. 1-OH-midazolam-glucuronide beta-glucuronidase, encoded by 656405.3.4179_56.peg.
- 2-hydroxy-atorvastatin-acyl-glucuronide + H2O → 2-hydroxy-atorvastatin-acid / ortho-hydroxy-atorvastatin acid + D-glucuronate + H+ in the cytosol. 2-hydroxy-atorvastatin-acyl-glucuronide beta-glucuronidase, encoded by 656405.3.4179_56.peg.
- 2-hydroxy-atorvastatin-lactone-glucuronide + H2O → 2-hydroxy-atorvastatin-lactone / ortho-hydroxy-atorvastatin lactone + D-glucuronate in the cytosol. 2-hydroxy-atorvastatin-lactone-glucuronide beta-glucuronidase, encoded by 656405.3.4179_56.peg.
- 2-hydroxy S-ibuprofen-glucuronide + H2O → 2-hydroxy-S-ibuprofen + D-glucuronate + H+ in the cytosol. 2-hydroxy-S-ibuprofen beta-glucuronidase, encoded by 656405.3.4179_56.peg.
- 2-Hydroxy Carbamazepine Glucuronide + H2O → 2-Hydroxycarbamazepine + D-glucuronate in the cytosol. 2-Hydroxy Carbamazepine Glucuronide beta-glucuronidase, encoded by 656405.3.4179_56.peg.
- 2-Hydroxymetronidazole Glucuronide + H2O → 2-Hydroxymetronidazole + D-glucuronate in the cytosol. 2-Hydroxymetronidazole Glucuronide beta-glucuronidase, encoded by 656405.3.4179_56.peg.
- 3-hydroxy S-ibuprofen-glucuronide + H2O → 3-hydroxy S-ibuprofen + D-glucuronate + H+ in the cytosol. 3-hydroxy S-ibuprofen beta-glucuronidase, encoded by 656405.3.4179_56.peg.
- 3-Hydroxy Carbamazepine Glucuronide + H2O → 3-Hydroxycarbamazepine + D-glucuronate in the cytosol. 3-Hydroxy Carbamazepine Glucuronide beta-glucuronidase, encoded by 656405.3.4179_56.peg.
- 3-Hydroxydesloratadine Glucuronide + H2O → 3-Hydroxydesloratadine + D-glucuronate in the cytosol. 3-Hydroxydesloratadine Glucuronide beta-glucuronidase, encoded by 656405.3.4179_56.peg.
- 3-Hydroxy N-Desethylamiodarone Glucuronide (3-Hydroxy_MDEA_Glc) (M15) + H2O → 3-Hydroxy N-Desethylamiodarone (3-Hydroxy_MDEA) (M8) + D-glucuronate in the cytosol. 3-Hydroxy N-Desethylamiodarone Glucuronide (3-Hydroxy_MDEA_Glc) (M15) beta-glucuronidase, encoded by 656405.3.4179_56.peg.
- 3-Hydroxymorphinan O-Glucuronide + H2O → 3-Hydroxymorphinan + D-glucuronate in the cytosol. 3-Hydroxymorphinan O-Glucuronide beta-glucuronidase, encoded by 656405.3.4179_56.peg.
- 4-Dehydroxytempol 1-O-Glucuronide + H2O → 4-Dehydroxytempol + D-glucuronate + H+ in the cytosol. 4-Dehydroxytempol 1-O-Glucuronide beta-glucuronidase, encoded by 656405.3.4179_56.peg.
- 4-OH-midazolam-glucuronide + H2O → 4-OH-midazolam + D-glucuronate in the cytosol. 4-OH-midazolam-glucuronide beta-glucuronidase, encoded by 656405.3.4179_56.peg.
- 4-Hydroxydiclofenac Glucuronide + H2O → 4-Hydroxydiclofenac + D-glucuronate + H+ in the cytosol. 4-Hydroxydiclofenac Glucuronide beta-glucuronidase, encoded by 656405.3.4179_56.peg.
- 4-Hydroxybenzyl Ketoprofen Glucuronide + H2O → 4-Hydroxybenzyl Ketoprofen + D-glucuronate + H+ in the cytosol. 4-Hydroxybenzyl Ketoprofen Glucuronide beta-glucuronidase, encoded by 656405.3.4179_56.peg.
- 4-Hydroxy Levamisole Glucuronide + H2O → 4-Hydroxy Levamisole (M1) + D-glucuronate in the cytosol. 4-Hydroxy Levamisole Glucuronide beta-glucuronidase, encoded by 656405.3.4179_56.peg.
- 4-Hydroxymethamphetamine Glucuronide + H2O → 4-Hydroxymethamphetamine + D-glucuronate + H+ in the cytosol. 4-Hydroxymethamphetamine Glucuronide beta-glucuronidase, encoded by 656405.3.4179_56.peg.
- 4-Hydroxypropranolol Glucuronide + H2O → 4-Hydroxypropanolol + D-glucuronate in the cytosol. 4-Hydroxypropranolol Glucuronide beta-glucuronidase, encoded by 656405.3.4179_56.peg.
- 4-Hydroxy Triazolam Glucuronide + H2O → 4-Hydroxytriazolam + D-glucuronate in the cytosol. 4-Hydroxy Triazolam Glucuronide beta-glucuronidase, encoded by 656405.3.4179_56.peg.
- 4-Hydroxyvoriconazole Glucuronide + H2O → 4-Hydroxyvoriconazole + D-glucuronate + H+ in the cytosol. 4-Hydroxyvoriconazole Glucuronide beta-glucuronidase, encoded by 656405.3.4179_56.peg.
- 5,6-Dihydro-5-fluorouracil + NADP+ ⇌ 5-Fluorouracil + H+ + NADPH in the cytosol. Dihydrouracil Dehydrogenase (NADP) (5,6-dihydro-fluorouracil), encoded by 656405.3.472_36.peg.
- 5-hydroxy-fluvastatin-glucuronide + H2O → 5-hydroxy-fluvastatin + D-glucuronate in the cytosol. 5-hydroxy-fluvastatin-glucuronide beta-glucuronidase, encoded by 656405.3.4179_56.peg.
- 5-Hydroxy-Sulfapyridine-O-Glucuronide + H2O → 5-Hydroxy-Sulfapyridine + D-glucuronate + H+ in the cytosol. 5-Hydroxy-Sulfapyridine-O-Glucuronide beta-glucuronidase, encoded by 656405.3.4179_56.peg.
- 6-beta-OH-gliclazide-glucuronide + H2O → 6-beta-OH-gliclazide + D-glucuronate in the cytosol. 6-beta-OH-gliclazide-glucuronide beta-glucuronidase, encoded by 656405.3.4179_56.peg.
- 6-hydroxy-fluvastatin-glucuronide + H2O → 6-hydroxy-fluvastatin + D-glucuronate in the cytosol. 6-hydroxy-fluvastatin-glucuronide beta-glucuronidase, encoded by 656405.3.4179_56.peg.
- 7-beta-OH-gliclazide-glucuronide + H2O → 7-beta-OH-gliclazide + D-glucuronate in the cytosol. 7-beta-OH-gliclazide beta-glucuronidase, encoded by 656405.3.4179_56.peg.
- 7-hydroxy-Efavirenz Glucuronide + H2O → 7-hydroxy-Efavirenz + D-glucuronate + H+ in the cytosol. 7-hydroxy-Efavirenz Glucuronide beta-glucuronidase, encoded by 656405.3.4179_56.peg.
- 8,14-Dihydroxyefavirenz Glucuronide + H2O → 8,14-Dihydroxyefavirenz + D-glucuronate + H+ in the cytosol. 8 14-Dihydroxyefavirenz Glucuronide beta-glucuronidase, encoded by 656405.3.4179_56.peg.
- 8-hydroxy-Efavirenz Glucuronide + H2O → 8-hydroxy-Efavirenz + D-glucuronate + H+ in the cytosol. 8-hydroxy-Efavirenz Glucuronide beta-glucuronidase, encoded by 656405.3.4179_56.peg.
- Acetaminophen glucuronide + H2O → acetaminophen/ paracetamol + D-glucuronate in the cytosol. Acetaminophen glucuronide beta-glucuronidase, encoded by 656405.3.4179_56.peg.
- Acetaminophen Glucuronide + H2O → acetaminophen/ paracetamol + D-glucuronate in the cytosol. Acetaminophen Glucuronide beta-glucuronidase, encoded by 656405.3.4179_56.peg.
- Acetyl 4-Aminobenzoylglycine Glucuronide + H2O → Acetyl 4-Aminobenzoylglycine + D-glucuronate in the cytosol. Acetyl 4-Aminobenzoylglycine Glucuronide beta-glucuronidase, encoded by 656405.3.4179_56.peg.
- O2 [periplasm] + R788 (Fostamatinib) [periplasm] → CO2 [periplasm] + H+ [cytosol] + phosphate [cytosol] + R406 [periplasm]. Glycerone Phosphate Phosphohydrolase (Fostamatinib), periplasmatic, no gene assigned.
- 4-Hydroxyalprazolam Glucuronide + H2O → 4-Hydroxyalprazolam + D-glucuronate in the cytosol. 4-Hydroxyalprazolam Glucuronide beta-glucuronidase, encoded by 656405.3.4179_56.peg.
- Alpha-Hydroxyalprazolam Glucuronide + H2O → Alpha-Hydroxyalprazolam + D-glucuronate in the cytosol. Alpha-Hydroxyalprazolam Glucuronide beta-glucuronidase, encoded by 656405.3.4179_56.peg.
- Desmethylalfentanil Glucuronide (AM14 Glucuronide) + H2O → Desmethylalfentanil (AM14) + D-glucuronate + H+ in the cytosol. Desmethylalfentanil Glucuronide (AM14 Glucuronide) beta-glucuronidase, encoded by 656405.3.4179_56.peg.
- AM1c-glucuronide (cyclosporine) + H2O → AM1c (cyclosporine) + D-glucuronate in the cytosol. AM1c-glucuronide (cyclosporine) beta-glucuronidase, encoded by 656405.3.4179_56.peg.
- N-(4-Hydroxyphenyl)Propanamide Glucuronide (AM5 Glucuronide) + H2O → N-(4-Hydroxyphenyl)Propanamide (AM5) + D-glucuronate + H+ in the cytosol. N-(4-Hydroxyphenyl)Propanamide Glucuronide (AM5 Glucuronide) beta-glucuronidase, encoded by 656405.3.4179_56.peg.
- Desmethylnoralfentanil Glucuronide (AM6 Glucuronide) + H2O → Desmethylnoralfentanil (AM6) + D-glucuronate + H+ in the cytosol. Desmethylnoralfentanil Glucuronide (AM6 Glucuronide) beta-glucuronidase, encoded by 656405.3.4179_56.peg.
- Carboxylamiodarone Glucuronide (M19) + H2O → Carboxylamiodarone (M12) + D-glucuronate + H+ in the cytosol. Carboxylamiodarone Glucuronide (M19) beta-glucuronidase, encoded by 656405.3.4179_56.peg.
- Amiodarone Glucuronide (M16) + H2O → Amiodarone + D-glucuronate + H+ in the cytosol. Amiodarone Glucuronide (M16) beta-glucuronidase, encoded by 656405.3.4179_56.peg.
- Amantadine M6 Glucuronide + H2O → Oxidation Product Of M3 M6 + D-glucuronate in the cytosol. Amantadine M6 Glucuronide beta-glucuronidase, encoded by 656405.3.4179_56.peg.
- 4-Aminobenzoylglycine Glucuronide + H2O → 4-Aminobenzoylglycine + D-glucuronate in the cytosol. 4-Aminobenzoylglycine Glucuronide beta-glucuronidase, encoded by 656405.3.4179_56.peg.
- atorvastatin-acyl-glucuronide / G2 → atorvastatin-lactone + D-glucuronate in the cytosol. atorvastatin-acyl-glucuronide / G2 beta-glucuronidase, encoded by 656405.3.4179_56.peg.
- atorvastatin-ether-glucuronide -G1 + 2 H2O → atorvastatin-acid + 2 D-glucuronate in the cytosol. atorvastatin-ether-glucuronide -G1 beta-glucuronidase, encoded by 656405.3.4179_56.peg.
- atorvastatin-lactone-ether-glucuronide / G3 + H2O → atorvastatin-lactone + D-glucuronate in the cytosol. atorvastatin-lactone-ether-glucuronide / G3 beta-glucuronidase, encoded by 656405.3.4179_56.peg.
- Bis-(P-Hydroxy-Phenyl)-Pyridyl-2-Methane Glucuronide + H2O → (Bis-(P-Hydroxyphenyl)-Pyridyl-2-Methane + D-glucuronate + H+ in the cytosol. Bis-(P-Hydroxy-Phenyl)-Pyridyl-2-Methane Glucuronide beta-glucuronidase, encoded by 656405.3.4179_56.peg.
- BILR M10 + H2O → BILR 355 + D-glucuronate + H+ in the cytosol. BILR M10 beta-glucuronidase, encoded by 656405.3.4179_56.peg.
- BILR M12 + H2O → BILR M7 + D-glucuronate + H+ in the cytosol. BILR M12 beta-glucuronidase, encoded by 656405.3.4179_56.peg.
- BILR M15 + H2O → BILR M14 + D-glucuronate + H+ in the cytosol. BILR M15 beta-glucuronidase, encoded by 656405.3.4179_56.peg.
- BILR M16 + H2O → BILR 355 + D-glucuronate + H+ in the cytosol. BILR M16 beta-glucuronidase, encoded by 656405.3.4179_56.peg.
- Bosentan Glucuronide + H2O → Bosentan + D-glucuronate + H+ in the cytosol. Bosentan Glucuronide beta-glucuronidase, encoded by 656405.3.4179_56.peg.
- Benzoic Acid Glucuronide + H2O → benzoate + D-glucuronate + H+ in the cytosol. Benzoic Acid Glucuronide beta-glucuronidase, encoded by 656405.3.4179_56.peg.
- Chloramphenicol [periplasm] + H+ [cytosol] + NADPH [cytosol] ⇌ H2O [cytosol] + NADP+ [cytosol] + Nitrosochloramphenicol [periplasm]. Chloramphenicol Microbiota nitroreduction, periplasmatic, no gene assigned.
- S-carboxy ibuprofen glucuronide + H2O → S-carboxy ibuprofen + D-glucuronate + H+ in the cytosol. S-carboxy ibuprofen beta-glucuronidase, encoded by 656405.3.4179_56.peg.
- Carbamazepine Glucuronide + H2O → Carbamazepine + D-glucuronate in the cytosol. Carbamazepine Glucuronide beta-glucuronidase, encoded by 656405.3.4179_56.peg.
- 4 H+ [cytosol] + 0.5 O2 [cytosol] + Ubiquinol-8 [cytosol] → H2O [cytosol] + 4 H+ [periplasm] + Ubiquinone-8 [cytosol]. Cytochrome Cbb3 oxidase (Ubiquinol), periplasmatic, no gene assigned.
- CD6168 Glucuronide + H2O → CD6168 + D-glucuronate + 2 H+ in the cytosol. CD6168 Glucuronide beta-glucuronidase, encoded by 656405.3.4179_56.peg.
- Chloramphenicol 3-Glucuronide + H2O → Chloramphenicol + D-glucuronate in the cytosol. Chloramphenicol 3-Glucuronide beta-glucuronidase, encoded by 656405.3.4179_56.peg.
- Carboxycelecoxib Glucuronide + H2O → Carboxycelecoxib + D-glucuronate + H+ in the cytosol. Carboxycelecoxib Glucuronide beta-glucuronidase, encoded by 656405.3.4179_56.peg.
- Celecoxib Glucuronide + H2O → Celecoxib + D-glucuronate in the cytosol. Celecoxib Glucuronide beta-glucuronidase, encoded by 656405.3.4179_56.peg.
- Clopidogrel Acyl-Beta-D-Glucuronide + H2O → Clopidogrel Carboxylic Acid + D-glucuronate in the cytosol. Clopidogrel Acyl-Beta-D-Glucuronide beta-glucuronidase, encoded by 656405.3.4179_56.peg.
- cerivastatin-M1-glucuronide + H2O → cerivastatin-M1 + D-glucuronate in the cytosol. cerivastatin-M1-glucuronide beta-glucuronidase, encoded by 656405.3.4179_56.peg.
- cerivastatin-M23-glucuronide + H2O → cerivastatin-M23 + D-glucuronate in the cytosol. cerivastatin-M23-glucuronide beta-glucuronidase, encoded by 656405.3.4179_56.peg.
- Clonazepam [periplasm] + 3 H+ [cytosol] + 3 NADPH [cytosol] ⇌ 7-Aminoclonazepam [periplasm] + 2 H2O [cytosol] + 3 NADP+ [cytosol]. Clonazepam Microbiota nitroreduction, periplasmatic, no gene assigned.
- Deaminated Amiodarone Glucuronide (M14) + H2O → Deaminated Amiodarone (M5) + D-glucuronate in the cytosol. Deaminated Amiodarone Glucuronide (M14) beta-glucuronidase, encoded by 656405.3.4179_56.peg.
- Diclofenac Acyl Glucuronide + H2O → Diclofenac + D-glucuronate + H+ in the cytosol. Diclofenac Acyl Glucuronide beta-glucuronidase, encoded by 656405.3.4179_56.peg.
- Di-N-Desethylamiodarone Glucuronide Conjugate (DDEA_Glc) + H2O → Di-N-Desethylamiodarone (DDEA) + D-glucuronate in the cytosol. Di-N-Desethylamiodarone Glucuronide Conjugate (DDEA_Glc) beta-glucuronidase, encoded by 656405.3.4179_56.peg.
- Desmethylastemozole Glucuronide + H2O → Desmethylastemizole + D-glucuronate in the cytosol. Desmethylastemozole Glucuronide beta-glucuronidase, encoded by 656405.3.4179_56.peg.
- Digoxin 16-Glucuronide + H2O → Digoxin + D-glucuronate + H+ in the cytosol. Digoxin 16-Glucuronide beta-glucuronidase, encoded by 656405.3.4179_56.peg.
- Deleobuvir Glucuronide + H2O → Deleobuvir + D-glucuronate + 2 H+ in the cytosol. Deleobuvir Glucuronide beta-glucuronidase, encoded by 656405.3.4179_56.peg.
- Donepezil Metabolite M11 + H2O → 6-O-Desmethyldonepezil + D-glucuronate in the cytosol. Donepezil Metabolite M11 beta-glucuronidase, encoded by 656405.3.4179_56.peg.
- Donepezil Metabolite M12 + H2O → 5-O-Desmethyl Donepezil + D-glucuronate in the cytosol. Donepezil Metabolite M12 beta-glucuronidase, encoded by 656405.3.4179_56.peg.
- Donepezil Metabolite M13 + H2O → Donepezil Metabolite M9 + D-glucuronate in the cytosol. Donepezil Metabolite M13 beta-glucuronidase, encoded by 656405.3.4179_56.peg.
- Donepezil Metabolite M14 + H2O → Donepezil Metabolite M9 + D-glucuronate in the cytosol. Donepezil Metabolite M14 beta-glucuronidase, encoded by 656405.3.4179_56.peg.
- Etravarine Dihydroxylated Glucuronide + H2O → Etravarine Dihydroxylated (M4, M5, M6) + D-glucuronate + H+ in the cytosol. Etravarine Dihydroxylated Glucuronide beta-glucuronidase, encoded by 656405.3.4179_56.peg.
- Dihydroxyvoriconazole Glucuronide + H2O → Dihydroxyvoriconazole + D-glucuronate + H+ in the cytosol. Dihydroxyvoriconazole Glucuronide beta-glucuronidase, encoded by 656405.3.4179_56.peg.
- Dextrorphan O-Glucuronide + H2O → Dextrorphan + D-glucuronate + H+ in the cytosol. Dextrorphan O-Glucuronide beta-glucuronidase, encoded by 656405.3.4179_56.peg.
- Efavirenz Glucuronide + H2O → Efavirenz + D-glucuronate + H+ in the cytosol. Efavirenz Glucuronide beta-glucuronidase, encoded by 656405.3.4179_56.peg.
- Eltrombopag Glucuronide (M2) + H2O → Eltrombopag + D-glucuronate + H+ in the cytosol. Eltrombopag Glucuronide (M2) beta-glucuronidase, encoded by 656405.3.4179_56.peg.
- Eltrombopag M4 (Glucuronide Conjugate) + H2O → D-glucuronate + H+ + Sb_Y (Intermediate Of M4) in the cytosol. Eltrombopag M4 (Glucuronide Conjugate) beta-glucuronidase, encoded by 656405.3.4179_56.peg.
- 17beta-estradiol 3-glucosiduronic acid + H2O → Estradiol c + D-glucuronate + H+ in the cytosol. Estradiol-17-glucuronide beta-glucuronidase, encoded by 656405.3.4179_56.peg.
- 16-Glucuronide-estriol + H2O → Estriol c + D-glucuronate + H+ in the cytosol. Estriol-16-glucuronide beta-glucuronidase, encoded by 656405.3.4179_56.peg.
- estrone 3-glucosiduronic acid + H2O → Estrone cytosol + D-glucuronate + H+ in the cytosol. Estrone-3-glucuronide beta-glucuronidase, encoded by 656405.3.4179_56.peg.
- Ezetimibe Glucuronide + H2O → Ezetimibe + D-glucuronate in the cytosol. Ezetimibe Glucuronide beta-glucuronidase, encoded by 656405.3.4179_56.peg.
- 5-Fluorocytosine + H2O + H+ → 5-Fluorouracil + Ammonium in the cytosol. Cytosine Deaminase (5-Fluorocytosine), encoded by 656405.3.3291.peg.
- 5-Fluorocytosine + H2O + H+ → 5-Fluorouracil + Ammonium in the periplasm. Cytosine Deaminase (5-Fluorocytosine), periplasmatic, no gene assigned.
- fluvstatin-glucuronide + H2O → fluvastatin + D-glucuronate in the cytosol. fluvstatin-glucuronide beta-glucuronidase, encoded by 656405.3.4179_56.peg.
- des-isopropyl-dihydro-fluvastatin-tetranor-glucuronide + H2O → des-isopropyl-dihydro-fluvastatin-tetranor + D-glucuronate in the cytosol. des-isopropyl-dihydro-fluvastatin-tetranor-glucuronide beta-glucuronidase, encoded by 656405.3.4179_56.peg.
- Galantamine Glucuronide + H2O → D-glucuronate + Galantamine in the cytosol. Galantamine Glucuronide beta-glucuronidase, encoded by 656405.3.4179_56.peg.
- Gemfibrozil 1-O-Beta-Glucuronide + H2O → D-glucuronate + Gemfibrozil + H+ in the cytosol. Gemfibrozil 1-O-Beta-Glucuronide beta-glucuronidase, encoded by 656405.3.4179_56.peg.
- M3 Glucuronide + H2O → D-glucuronate + Gemfibrozil M3 (Benzoic Acid Metabolite) + H+ in the cytosol. M3 Glucuronide beta-glucuronidase, encoded by 656405.3.4179_56.peg.
- M2 Glucuronide + H2O → D-glucuronate + Gemfibrozil M2 (Benzyl Alcohol Metabolite) + H+ in the cytosol. M2 Glucuronide beta-glucuronidase, encoded by 656405.3.4179_56.peg.
- M1 Glucuronide + H2O → D-glucuronate + Gemfibrozil M1 (4-Ring Hydroxylated Metabolite) + H+ in the cytosol. M1 Glucuronide beta-glucuronidase, encoded by 656405.3.4179_56.peg.
- glucuronide-thiomethyl-acetaminophen conjugate + H2O → D-glucuronate + thiomethyl-conjugate-acetaminophen in the cytosol. glucuronide-thiomethyl-acetaminophen conjugate beta-glucuronidase, encoded by 656405.3.4179_56.peg.
- ATP [cytosol] + H2O [cytosol] + potassium [periplasm] → ADP [cytosol] + H+ [periplasm] + potassium [cytosol] + phosphate [cytosol]. H+/K+ Gastric/Non-Gastric P-ATPase And ABC ATPase, periplasmatic (EC 3.6.3.10, 3.6.3.12), no gene assigned.
- H2O + Hesperetin 3,7-Diglucuronide → D-glucuronate + Hesperetin 7-O-Glucuronide (Aglycone Of Hesperidin) in the cytosol. Hesperetin 3 7-Diglucuronide beta-glucuronidase, encoded by 656405.3.4179_56.peg.
- H2O + Hesperetin 7-O-Glucuronide (Aglycone Of Hesperidin) → D-glucuronate + Hesperetin in the cytosol. Hesperetin 7-O-Glucuronide (Aglycone Of Hesperidin) beta-glucuronidase, encoded by 656405.3.4179_56.peg.
- H2O + Hesperetin 3,7-Diglucuronide → D-glucuronate + Hesperetin 3-O-Glucuronide (Aglycone Of Hesperidin) in the cytosol. Hesperetin 3 7-Diglucuronide beta-glucuronidase, encoded by 656405.3.4179_56.peg.
- H2O + Hesperetin 3-O-Glucuronide (Aglycone Of Hesperidin) → D-glucuronate + Hesperetin in the cytosol. Hesperetin 3-O-Glucuronide (Aglycone Of Hesperidin) beta-glucuronidase, encoded by 656405.3.4179_56.peg.
- H2O + Hesperetin 3-O-Glucuronide 7-Sulfate → D-glucuronate + H+ + Hesperetin 7-O-Sulfate in the cytosol. Hesperetin 3-O-Glucuronide 7-Sulfate beta-glucuronidase, encoded by 656405.3.4179_56.peg.
- H2O + Hesperetin 7-O-Glucuronide 3-Sulfate → D-glucuronate + H+ + Hesperetin 3-O-Sulfate in the cytosol. Hesperetin 7-O-Glucuronide 3-Sulfate beta-glucuronidase, encoded by 656405.3.4179_56.peg.
- H2O + ibuprofen acyl glucuronide → D-glucuronate + H+ + ibuprofen-S in the cytosol. ibuprofen acyl glucuronide beta-glucuronidase, encoded by 656405.3.4179_56.peg.
- H2O + Indomethacin Glucuronide → D-glucuronate + H+ + Indomethacin in the cytosol. Indomethacin Glucuronide beta-glucuronidase, encoded by 656405.3.4179_56.peg.
- H2O + Indanyl Glucuronide M1 → D-glucuronate + H+ + Indinavir in the cytosol. Indanyl Glucuronide M1 beta-glucuronidase, encoded by 656405.3.4179_56.peg.
- H2O + Isosorbide 5-Mononitrate 2-Beta-D-Glucuronide → D-glucuronate + Isosorbide 5-Mononitrate in the cytosol. Isosorbide 5-Mononitrate 2-Beta-D-Glucuronide beta-glucuronidase, encoded by 656405.3.4179_56.peg.
- H2O + Ketoprofen Glucuronide → D-glucuronate + H+ + Ketoprofen (2-(3-Benzoylphenyl)Propionic Acid) in the cytosol. Ketoprofen Glucuronide beta-glucuronidase, encoded by 656405.3.4179_56.peg.
- H2O + Losartan-N1-glucuronide → D-glucuronate + H+ + Losartan in the cytosol. Losartan-N1-glucuronide beta-glucuronidase, encoded by 656405.3.4179_56.peg.
- H2O + Losartan-M4 (glucuronide derivative) → D-glucuronate + H+ + Losartan-E3174/ losartan-M6 in the cytosol. Losartan-M4 (glucuronide derivative) beta-glucuronidase, encoded by 656405.3.4179_56.peg.
- H2O + Losartan-N2-glucuronide / Losartan-M7 → D-glucuronate + H+ + Losartan in the cytosol. Losartan-N2-glucuronide / Losartan-M7 beta-glucuronidase, encoded by 656405.3.4179_56.peg.
- H2O + Midazolam-Glucuronide → D-glucuronate + H+ + Midazolam in the cytosol. Midazolam-glucuronide beta-glucuronidase, encoded by 656405.3.4179_56.peg.
- H2O + Midazolam Glucuronide → D-glucuronate + Midazolam in the cytosol. Midazolam Glucuronide beta-glucuronidase, encoded by 656405.3.4179_56.peg.
- H2O + Misonidazole Glucuronide → D-glucuronate + Misonidazole in the cytosol. Misonidazole Glucuronide beta-glucuronidase, encoded by 656405.3.4179_56.peg.
- H2O + Morphine 3-Glucuronide → D-glucuronate + H+ + Morphine in the cytosol. Morphine 3-Glucuronide beta-glucuronidase, encoded by 656405.3.4179_56.peg.
- H2O + Morphine 6-Glucuronide → D-glucuronate + H+ + Morphine in the cytosol. Morphine 6-Glucuronide beta-glucuronidase, encoded by 656405.3.4179_56.peg.
- H2O + Metronidazole Beta-D-Glucuronide → D-glucuronate + Metronidazole in the cytosol. Metronidazole Beta-D-Glucuronide beta-glucuronidase, encoded by 656405.3.4179_56.peg.
- H2O + Nisoldipine (M5) Glucuronide → D-glucuronate + H+ + Nisoldipine (M5) in the cytosol. Nisoldipine (M5) Glucuronide beta-glucuronidase, encoded by 656405.3.4179_56.peg.
- H2O + H+ + Norverapamil Glucuronide → D-glucuronate + Norverapamil in the cytosol. Norverapamil Glucuronide beta-glucuronidase, encoded by 656405.3.4179_56.peg.
- Norverapamil [cytosol] → Norverapamil [periplasm]. beta-glucuronidase reaction product export Norverapamil, periplasmatic, no gene assigned.
- 3 H+ [periplasm] + 3 NADPH [cytosol] + Nitrazepam, Benzalin, Neozepam [periplasm] ⇌ 7-Amino Nitrozepam [periplasm] + 2 H2O [periplasm] + 3 NADP+ [cytosol]. Nitrazepam Microbiota nitroreduction, periplasmatic, no gene assigned.
- N-Hydroxylated Phenacetin Glucuronide + H2O → N-Hydroxylated Phenacetin + D-glucuronate in the cytosol. N-Hydroxylated Phenacetin Glucuronide beta-glucuronidase, encoded by 656405.3.4179_56.peg.
- H2O + O-Desmethylepigalantamine Glucuronide → D-glucuronate + O-Desmethylepigalantamine in the cytosol. O-Desmethylepigalantamine Glucuronide beta-glucuronidase, encoded by 656405.3.4179_56.peg.
- H2O + O-Desmethylgalantamine Glucuronide → D-glucuronate + O-Desmethylgalantamine in the cytosol. O-Desmethylgalantamine Glucuronide beta-glucuronidase, encoded by 656405.3.4179_56.peg.
- H2O + Etravarine Monohydroxylated Glucuronide (M7) → D-glucuronate + H+ + Etravarine Monohydroxylated (M1, M2, M3) in the cytosol. Etravarine Monohydroxylated Glucuronide (M7) beta-glucuronidase, encoded by 656405.3.4179_56.peg.
- H2O + Phenobarbital O-Glucuronide → D-glucuronate + P-Hydroxyphenobarbital in the cytosol. Phenobarbital O-Glucuronide beta-glucuronidase, encoded by 656405.3.4179_56.peg.
- H2O + 3-(3-Hydroxyphenyl)Propionate Glucuronide → D-glucuronate + p-hydroxyphenylpropionic acid in the cytosol. 3-(3-Hydroxyphenyl)Propionate Glucuronide beta-glucuronidase, encoded by 656405.3.4179_56.peg.
- H2O + Phenacetin Glucuronide → N-Hydroxylated Phenacetin + D-glucuronate in the cytosol. Phenacetin Glucuronide beta-glucuronidase, encoded by 656405.3.4179_56.peg.
- H2O + Probenecid Acyl Beta-D-Glucuronide → D-glucuronate + H+ + Probenecid in the cytosol. Probenecid Acyl Beta-D-Glucuronide beta-glucuronidase, encoded by 656405.3.4179_56.peg.
- H2O + Prontosil Glucuronide → D-glucuronate + Prontosil in the cytosol. Prontosil Glucuronide beta-glucuronidase, encoded by 656405.3.4179_56.peg.
- H2O + Propranolol Glucuronide → D-glucuronate + Propranolol in the cytosol. Propranolol Glucuronide beta-glucuronidase, encoded by 656405.3.4179_56.peg.
- H2O + Paroxetine Mii Glucuronide → D-glucuronate + H+ + Paroxetine Mii in the cytosol. Paroxetine Mii Glucuronide beta-glucuronidase, encoded by 656405.3.4179_56.peg.
- H2O + Paroxetine Mi Glucuronide → D-glucuronate + H+ + Paroxetine Mi in the cytosol. Paroxetine Mi Glucuronide beta-glucuronidase, encoded by 656405.3.4179_56.peg.
- 2 H2O + pitavastatin-glucuronide → 2 D-glucuronate + 2 H+ + pitavastatin in the cytosol. pitavastatin-glucuronide beta-glucuronidase, encoded by 656405.3.4179_56.peg.
- H2O + pravastatin glucuronide → D-glucuronate + pravastatin in the cytosol. pravastatin glucuronide beta-glucuronidase, encoded by 656405.3.4179_56.peg.
- H2O + Lactam N-Glucuronide Of R406 → D-glucuronate + H+ + R406 in the cytosol. Lactam N-Glucuronide Of R406 beta-glucuronidase, encoded by 656405.3.4179_56.peg.
- H2O + Glucuronide R529 → D-glucuronate + H+ + R529 in the cytosol. Glucuronide R529 beta-glucuronidase, encoded by 656405.3.4179_56.peg.
- H2O + regorafenib-N-ß-glucuronide → D-glucuronate + H+ + Regorafenib in the cytosol. Regorafenib-glucuronide beta-glucuronidase, encoded by 656405.3.4179_56.peg.
- H2O + Repaglinide Acyl-Beta-D-Glucuronide → D-glucuronate + H+ + Repaglinide in the cytosol. Repaglinide Acyl-Beta-D-Glucuronide beta-glucuronidase, encoded by 656405.3.4179_56.peg.
- H2O + SKF 104557 Carbamyl Glucuronide → CO2 + D-glucuronate + H+ + SKF 104557 (N-Despropyl Ropinirole) in the cytosol. SKF 104557 Carbamyl Glucuronide beta-glucuronidase, encoded by 656405.3.4179_56.peg.
- H2O + SKF 96990 Glucuronide → D-glucuronate + SKF 96990 in the cytosol. SKF 96990 Glucuronide beta-glucuronidase, encoded by 656405.3.4179_56.peg.
- H2O + SKF 89124 Glucuronide → D-glucuronate + Hydroxy Ropinirole in the cytosol. SKF 89124 Glucuronide beta-glucuronidase, encoded by 656405.3.4179_56.peg.
- 2 H2O + rosuvastatin-glucuronide → 2 D-glucuronate + 2 H+ + rosuvastatin in the cytosol. rosuvastatin-glucuronide beta-glucuronidase, encoded by 656405.3.4179_56.peg.
- R-6-Hydroxywarfarin Glucuronate + H2O → R-6-Hydroxywarfarin + D-glucuronate + 2 H+ in the cytosol. R-6-Hydroxywarfarin Glucuronate beta-glucuronidase, encoded by 656405.3.4179_56.peg.
- R-7-Hydroxy Warfarin Glucuronate + H2O → R-7-Hydroxywarfarin + D-glucuronate + 2 H+ in the cytosol. R-7-Hydroxy Warfarin Glucuronate beta-glucuronidase, encoded by 656405.3.4179_56.peg.
- R-8-Hydroxywarfarin Glucuronate + H2O → R-8-Hydroxywarfarin + D-glucuronate + 2 H+ in the cytosol. R-8-Hydroxywarfarin Glucuronate beta-glucuronidase, encoded by 656405.3.4179_56.peg.
- H2O + SCH 488128 → Ezetimibe + D-glucuronate in the cytosol. SCH 488128 beta-glucuronidase, encoded by 656405.3.4179_56.peg.
- H2O + SCH 57871 Glucuronide → D-glucuronate + SCH 57871 in the cytosol. SCH 57871 Glucuronide beta-glucuronidase, encoded by 656405.3.4179_56.peg.
- 2-Demethylmenaquinol 8 [cytosol] + selenate [periplasm] → 2-Demethylmenaquinone 8 [cytosol] + H2O [periplasm] + selenite [periplasm]. Selenate reductase (2-demethylmenaquinone), periplasmatic, no gene assigned.
- Menaquinol 8 [cytosol] + selenate [periplasm] → H2O [periplasm] + Menaquinone 8 [cytosol] + selenite [periplasm]. Selenate reductase (Menaquinol), periplasmatic, no gene assigned.
- H2O + Nw 1689 Acyl Glucuronide → D-glucuronate + H+ + Nw 1689 (N-Dealkylated Safinamide) in the cytosol. Nw 1689 Acyl Glucuronide beta-glucuronidase, encoded by 656405.3.4179_56.peg.
- H2O + Sulfathiazole Glucuronide → D-glucuronate + Sulfathiazole in the cytosol. Sulfathiazole Glucuronide beta-glucuronidase, encoded by 656405.3.4179_56.peg.
- H2O + simvastatin-acyl-glucuronide → D-glucuronate + H+ + simvastatin dihydroxy acid form in the cytosol. simvastatin-acyl-glucuronide beta-glucuronidase, encoded by 656405.3.4179_56.peg.
- H2O + 2-Sulfamoylacetylphenol Glucuronide → D-glucuronate + H+ + 2-Sulfamoylacetylphenol in the cytosol. 2-Sulfamoylacetylphenol Glucuronide beta-glucuronidase, encoded by 656405.3.4179_56.peg.
- H2O + SN38 glucuronide → D-glucuronate + H+ + SN-38 in the cytosol. SN38 glucuronide beta-glucuronidase, encoded by 656405.3.4179_56.peg.
- H2O + Sulfinpyrazone Glucuronide → D-glucuronate + Sulfinpyrazone in the cytosol. Sulfinpyrazone Glucuronide beta-glucuronidase, encoded by 656405.3.4179_56.peg.
- H2O + Sulfinpyrazone Sulfone Glucuronide → D-glucuronate + Sulfinpyrazone Sulfone in the cytosol. Sulfinpyrazone Sulfone Glucuronide beta-glucuronidase, encoded by 656405.3.4179_56.peg.
- H2O + Sitagliptin M3 (Ether Glucuronide Conjugate Of A Hydroxylated Derivative) → D-glucuronate + Sitagliptin in the cytosol. Sitagliptin M3 (Ether Glucuronide Conjugate Of A Hydroxylated Derivative) beta-glucuronidase, encoded by 656405.3.4179_56.peg.
- H2O + H+ + Sitagliptin M4 (N-Carbomyl Glucuronide Conjugate) → CO2 + D-glucuronate + Sitagliptin in the cytosol. Sitagliptin M4 (N-Carbomyl Glucuronide Conjugate) beta-glucuronidase, encoded by 656405.3.4179_56.peg.
- S-4-Hydroxywarfarin Glucuronate + H2O → S-4-Hydroxywarfarin + D-glucuronate + 2 H+ in the cytosol. S-4-Hydroxywarfarin Glucuronate beta-glucuronidase, encoded by 656405.3.4179_56.peg.
- S-6-Hydroxywarfarin Glucuronate + H2O → S-6-Hydroxywarfarin + D-glucuronate + 2 H+ in the cytosol. S-6-Hydroxywarfarin Glucuronate beta-glucuronidase, encoded by 656405.3.4179_56.peg.
- H2O + N-(2-Methyl-3-Chlorophenyl)-Anthranilic Acid → D-glucuronate + H+ + Tolfenamic Acid in the cytosol. N-(2-Methyl-3-Chlorophenyl)-Anthranilic Acid beta-glucuronidase, encoded by 656405.3.4179_56.peg.
- H2O + Troglitazone Glucuronide → D-glucuronate + Troglitazone in the cytosol. Troglitazone Glucuronide beta-glucuronidase, encoded by 656405.3.4179_56.peg.
- 2 H+ [periplasm] + NADH [cytosol] + NADP+ [cytosol] → 2 H+ [cytosol] + NAD+ [cytosol] + NADPH [cytosol]. NAD(P) transhydrogenase, periplasmatic (EC 1.6.1.1), no gene assigned.
- H2O + N-(2-Hydroxymethyl-3-Chlorophenyl)-Anthranilic Acid → D-glucuronate + H+ + Tolfenamic Acid 2 in the cytosol. N-(2-Hydroxymethyl-3-Chlorophenyl)-Anthranilic Acid beta-glucuronidase, encoded by 656405.3.4179_56.peg.
- H2O + N-(2-Hydroxymethyl-3-Chloro-4-Hydroxyphenyl)-Anthranilic Acid → D-glucuronate + H+ + Tolfenamic Acid 2A in the cytosol. N-(2-Hydroxymethyl-3-Chloro-4-Hydroxyphenyl)-Anthranilic Acid beta-glucuronidase, encoded by 656405.3.4179_56.peg.
- H2O + N-(2-Formyl-3-Chlorophenyl) Anthranilic Acid → D-glucuronate + H+ + Tolfenamic Acid 3 in the cytosol. N-(2-Formyl-3-Chlorophenyl) Anthranilic Acid beta-glucuronidase, encoded by 656405.3.4179_56.peg.
- H2O + Tolfenamic Acid M4A → D-glucuronate + H+ + Tolfenamic Acid 1A in the cytosol. Tolfenamic Acid M4A beta-glucuronidase, encoded by 656405.3.4179_56.peg.
- H2O + N-(2-Methyl-3- Chloro-4-Hydroxyphenyl)-Anthranilic Acid → D-glucuronate + H+ + Tolfenamic Acid 1A in the cytosol. N-(2-Methyl-3- Chloro-4-Hydroxyphenyl)-Anthranilic Acid beta-glucuronidase, encoded by 656405.3.4179_56.peg.
- H2O + Tolfenamic Acid M5A → D-glucuronate + Tolfenamic Acid 1B in the cytosol. Tolfenamic Acid M5A beta-glucuronidase, encoded by 656405.3.4179_56.peg.
- H2O + Tolfenamic Acid M5B → D-glucuronate + N-(2-Methyl-3-Chloro-5-Hydroxyphenyl)-Anthranilic Acid in the cytosol. Tolfenamic Acid M5B beta-glucuronidase, encoded by 656405.3.4179_56.peg.
- H2O + N-(2-Methyl-3-Chloro-5-Hydroxyphenyl)-Anthranilic Acid → D-glucuronate + H+ + Tolfenamic Acid 1B in the cytosol. N-(2-Methyl-3-Chloro-5-Hydroxyphenyl)-Anthranilic Acid beta-glucuronidase, encoded by 656405.3.4179_56.peg.
- H2O + N-(2-Carboxy-3-Chlorophenyl)-Anthranilic Acid → D-glucuronate + H+ + Tolfenamic Acid 4 in the cytosol. N-(2-Carboxy-3-Chlorophenyl)-Anthranilic Acid beta-glucuronidase, encoded by 656405.3.4179_56.peg.
- H2O + N-(2-Methyl-3-Chloro-4-Metoxyphenyl)-Anthranilic Acid → D-glucuronate + H+ + Tolfenamic Acid 1X in the cytosol. N-(2-Methyl-3-Chloro-4-Metoxyphenyl)-Anthranilic Acid beta-glucuronidase, encoded by 656405.3.4179_56.peg.
- H2O + Telmisartan Glucuronide → D-glucuronate + H+ + Telmisartan in the cytosol. Telmisartan Glucuronide beta-glucuronidase, encoded by 656405.3.4179_56.peg.
- H2O + Tolcapone N-Acetyl Amino Glucuronide → D-glucuronate + Tolcapone N-Acetyl Amino Metabolite in the cytosol. Tolcapone N-Acetyl Amino Glucuronide beta-glucuronidase, encoded by 656405.3.4179_56.peg.
- H2O + Tolcapone Amine Glucuronide → D-glucuronate + Tolcapone Amine Derivative in the cytosol. Tolcapone Amine Glucuronide beta-glucuronidase, encoded by 656405.3.4179_56.peg.
- H2O + Tolcapone 3-Beta-D-Glucuronide → D-glucuronate + Tolcapone in the cytosol. Tolcapone 3-Beta-D-Glucuronide beta-glucuronidase, encoded by 656405.3.4179_56.peg.
- H2O + Tempol 1-O-Glucuronide And 4-O-Glucoside → D-glucuronate + H+ + Tempol 4-O-Glucoside in the cytosol. Tempol 1-O-Glucuronide And 4-O-Glucoside beta-glucuronidase, encoded by 656405.3.4179_56.peg.
- H2O + Tempol 4-O-Glucuronide → D-glucuronate + H+ + Tempol Hydroxylamine in the cytosol. Tempol 4-O-Glucuronide beta-glucuronidase, encoded by 656405.3.4179_56.peg.
- H2O + thiomethyl-sulphoxide-acetaminophen-glucuronide → D-glucuronate + thiomethyl-sulphoxide-conjugate-acetaminophen in the cytosol. thiomethyl-sulphoxide-acetaminophen-glucuronide beta-glucuronidase, encoded by 656405.3.4179_56.peg.
- 2 S-Adenosyl-L-homocysteine + Eltrombopag M3 (Glucuronide Conjugate) + 4 H+ + 2 NADH → 2 S-Adenosyl-L-methionine + D-glucuronate + 2 NAD+ + Sb-611855 (Intermediate Of M3) in the cytosol. Eltrombopag M3 (Glucuronide Conjugate) beta-glucuronidase, encoded by 656405.3.4179_56.peg.
- S-Adenosyl-L-methionine + glucuronide-conjugate of 3-methoxy-acetaminophen + H2O → 3-methoxy-acetaminophen + S-Adenosyl-L-homocysteine + D-glucuronate + H+ in the cytosol. glucuronide-conjugate of 3-methoxy-acetaminophen beta-glucuronidase, encoded by 656405.3.4179_56.peg.

Genes: 656405.3.4179_56.peg, 656405.3.472_36.peg, 656405.3.3291.peg